ECOR32_model (tsuruubi/ECORMA): Phenylalanine, tyrosine and tryptophan biosynthesis
Organism: an organism or community that the file does not name
3 reactions.
The model file names no subsystems; reactions are grouped by the subsystem or pathway that their identifiers have in BiGG, VMH, KEGG or MetaCyc, so a group may be only a fragment of its pathway.

1. C4HP
   3-(4-Hydroxyphenyl)pyruvate + H+ <=> 4-Hydroxyphenylacetaldehyde + CO2  (cytosol)

2. QSDH
   Pyrroloquinoline-quinone + Shikimate <=> 3-Dehydroshikimate + Reduced pyrroloquinoline-quinone  (cytosol)

3. Quinate dehydrogenase  NADP (QUIDHy)
   NADP+ + Quinate <=> 3-Dehydroquinate + H+ + NADPH  (cytosol)